AGORA2 Staphylococcus aureus CN79: Valine, leucine, and isoleucine metabolism
Organism: Staphylococcus aureus CN79
34 reactions and 26 genes.

1. (S)-2-methylbutanoyl-CoA:enzyme N6-(dihydrolipoyl)lysine S-(2-methylbutanoyl)transferase, EC 2.3.1.168
   2-methylbutanoyl-CoA(4-) + dihydrolipoamide ⇌ S-(2-Methylbutanoyl)-dihydrolipoamide + CoA  (cytosol)
   Genes: CN79_RS11400

2. 3-methylbutanoyl-CoA:enzyme N6-(dihydrolipoyl)lysine, EC 2.3.1.168
   dihydrolipoamide + Isovaleryl-CoA ⇌ S-(2-Methylbutanoyl)-dihydrolipoamide + CoA  (cytosol)
   Genes: CN79_RS11400

3. LPAMMBT2, EC 1.2.4.4
   2-Methyl-1-hydroxybutyl-TPP + lipoamide ⇌ S-(2-Methylbutanoyl)-dihydrolipoamide + Thiamine diphosphate  (cytosol)
   Genes: CN79_RS11405 and CN79_RS11410

4. Branched-chain alpha-keto acid dehydrogenase, E1 component, beta subunit (EC 1.2.4.4)
   3-methyl-2-oxobutanoate + H+ + Thiamine diphosphate → 2-Methyl-1-hydroxypropyl-TPP + CO2  (cytosol)
   Genes: CN79_RS11410 and CN79_RS11405

5. LPAMMPT, EC 1.2.4.4
   2-Methyl-1-hydroxypropyl-TPP + lipoamide ⇌ S-(2-Methylpropanoyl)-dihydrolipoamide + Thiamine diphosphate  (cytosol)
   Genes: CN79_RS11405 and CN79_RS11410

6. 2-methylpropanoyl-coa[c]:enzyme N6-(dihydrolipoyl)lysine, EC 2.3.1.168
   dihydrolipoamide + isobutyryl-CoA(4-) ⇌ S-(2-Methylpropanoyl)-dihydrolipoamide + CoA  (cytosol)
   Genes: CN79_RS11400

7. 3 methyl 2 oxopentanoate decarboxylase, EC 1.2.4.4
   3-methyl-2-oxopentanoate + H+ + Thiamine diphosphate → 2-Methyl-1-hydroxybutyl-TPP + CO2  (cytosol)
   Genes: CN79_RS11410 and CN79_RS11405

8. 4-methyl-2-oxopentanoate decarboxylase, EC 1.2.4.4
   4-methyl-2-oxopentanoate + H+ + Thiamine diphosphate → 3-Methyl-1-hydroxybutyl-TPP + CO2  (cytosol)
   Genes: CN79_RS11410 and CN79_RS11405

9. LPAMMBT, EC 1.2.4.4
   3-Methyl-1-hydroxybutyl-TPP + lipoamide ⇌ S-(3-Methylbutanoyl)-dihydrolipoamide + Thiamine diphosphate  (cytosol)
   Genes: CN79_RS11405 and CN79_RS11410

10. (S)-2-Aceto-2-hydroxybutanoate pyruvate-lyase (carboxylating), EC 2.2.1.6
   2-Oxobutanoate + Hydroxy ethyl Thiamin diphosphate ⇌ (S)-2-Aceto-2-hydroxybutanoate + Thiamine diphosphate  (cytosol)
   Genes: 1242970.3.2055_6.peg or 1242970.3.2056_7.peg

11. (S)-2-Aceto-2-hydroxybutanoate isomerase, EC 1.1.1.86, 5.4.99.3
   (S)-2-Aceto-2-hydroxybutanoate ⇌ (R)-3-Hydroxy-3-methyl-2-oxopentanoate  (cytosol)
   Genes: CN79_RS14335

12. (R)-2,3-Dihydroxy-3-methylpentanoate:NADP+ oxidoreductase, EC 1.1.1.86
   (R)-2,3-Dihydroxy-3-methylpentanoate + NADP+ ⇌ (R)-3-Hydroxy-3-methyl-2-oxopentanoate + H+ + NADPH  (cytosol)
   Genes: CN79_RS14335

13. ketol-acid reductoisomerase (2-Acetolactate), EC 1.1.1.86
   (S)-2-Aceto-2-hydroxybutanoate + H+ + NADPH ⇌ (R)-2,3-Dihydroxy-3-methylpentanoate + NADP+  (cytosol)
   Genes: 1242970.3.2057.peg

14. Dihydroxy-acid dehydratase (2,3-dihydroxy-3-methylpentanoate), EC 4.2.1.9
   (R)-2,3-Dihydroxy-3-methylpentanoate → 3-methyl-2-oxopentanoate + H2O  (cytosol)
   Genes: 1242970.3.2054.peg

15. Isoleucine Transaminase, EC 2.6.1.42
   2-Oxoglutarate + L-isoleucine ⇌ 3-methyl-2-oxopentanoate + L-glutamate  (cytosol)
   Genes: 1242970.3.532_18.peg

16. Leucine Transaminase, EC 2.6.1.42, 2.6.1.6, 2.6.1.67
   2-Oxoglutarate + L-leucine ⇌ 4-methyl-2-oxopentanoate + L-glutamate  (cytosol)
   Genes: 1242970.3.532_18.peg

17. Valine Transaminase, EC 2.6.1.42, 2.6.1.6
   2-Oxoglutarate + L-valine ⇌ 3-methyl-2-oxobutanoate + L-glutamate  (cytosol)
   Genes: 1242970.3.532_18.peg

18. 3-methyl-2-oxobutanoate synthase, EC 2.3.3.13, 4.1.3.12
   3-Carboxy-3-hydroxy-4-methylpentanoate + CoA + H+ ⇌ 3-methyl-2-oxobutanoate + Acetyl-CoA + H2O  (cytosol)
   Genes: 1242970.3.2058.peg

19. pyruvatethiamin diphosphate acetaldehydetransferase, EC 2.2.1.6
   H+ + Pyruvate + Thiamine diphosphate → CO2 + Hydroxy ethyl Thiamin diphosphate  (cytosol)
   Genes: CN79_RS04905 or (CN79_RS14330 and CN79_RS14325) or CN79_RS15060 or (CN79_RS09285 and CN79_RS09280)

20. 2-Acetolactate pyruvate-lyase (carboxylating), EC 2.2.1.6
   (S)-2-Acetolactate + Thiamine diphosphate ⇌ Hydroxy ethyl Thiamin diphosphate + Pyruvate  (cytosol)
   Genes: 1242970.3.2055_6.peg or 1242970.3.2056_7.peg

21. Lipoamide synthase, EC 1.2.4.1
   S-Acetyldihydrolipoamide + Thiamine diphosphate → Hydroxy ethyl Thiamin diphosphate + lipoamide  (cytosol)
   Genes: CN79_RS09285 and CN79_RS09280

22. (S)-2-methylbutanoyl-CoA:oxygen 2,3-oxidoreductase, EC 1.3.8.1
   2 2-methylbutanoyl-CoA(4-) + O2 → 2 2-methylcrotonoyl-CoA(4-) + 2 H2O  (cytosol)
   Genes: CN79_RS15430 or CN79_RS04845

23. acyl-CoA dehydrogenase (Isobutiryl-CoA), EC 1.3.8.1
   2 isobutyryl-CoA(4-) + O2 → 2 2-Methylprop-2-enoyl-CoA + 2 H2O  (cytosol)
   Genes: CN79_RS04845

24. dihydroxy-acid dehydratase (2,3-dihydroxy-3-methylbutanoate), EC 4.2.1.9
   (R)-2,3-Dihydroxy-3-methylbutanoate → 3-methyl-2-oxobutanoate + H2O  (cytosol)
   Genes: 1242970.3.2054.peg

25. 3 hydroxyisobutyrate dehydrogenase, EC 1.1.1.31
   3-hydroxy-2-methylpropanoate + NAD+ → 2-methyl-3-oxopropanoate + H+ + NADH  (cytosol)
   Genes: CN79_RS05070 or CN79_RS05355

26. (2R,3S)-3-methylmalate:NAD+ oxidoreductase
   D-erythro-3-Methylmalate + NAD+ → 2-Oxobutanoate + CO2 + NADH  (cytosol)
   Genes: 1242970.3.2059.peg

27. 3-isopropylmalate dehydrogenase (EC 1.1.1.85)
   3-Carboxy-2-hydroxy-4-methylpentanoate + NAD+ ⇌ 3-Carboxy-4-methyl-2-oxopentanoate + H+ + NADH  (cytosol)
   Genes: 1242970.3.2059.peg

28. 2-Oxo-4-methyl-3-carboxypentanoate decarboxylation, EC 1.1.1.85
   3-Carboxy-4-methyl-2-oxopentanoate + H+ → 4-methyl-2-oxopentanoate + CO2  (cytosol)

29. 3-isopropylmalate dehydratase, EC 4.2.1.33
   3-Carboxy-2-hydroxy-4-methylpentanoate ⇌ 2-Isopropylmaleate + H2O  (cytosol)
   Genes: 1242970.3.2060_15.peg or 1242970.3.2061_16.peg

30. 2-isopropylmalate hydratase, EC 4.2.1.33
   2-Isopropylmaleate + H2O ⇌ 3-Carboxy-3-hydroxy-4-methylpentanoate  (cytosol)
   Genes: 1242970.3.2060_15.peg or 1242970.3.2061_16.peg

31. ketol-acid reductoisomerase (2,3-dihydroxy-3-methylbutanoate), EC 1.1.1.86
   (R)-2,3-Dihydroxy-3-methylbutanoate + NADP+ ⇌ (S)-2-Acetolactate + H+ + NADPH  (cytosol)
   Genes: 1242970.3.2057.peg

32. (S)-2-Acetolactate isomerase, EC 5.4.99.3, 1.1.1.86
   (S)-2-Acetolactate ⇌ 2-Oxo-3-hydroxyisovalerate  (cytosol)
   Genes: 1242970.3.2057.peg

33. ketol-acid reductoisomerase (2,3-dihydroxy-3-methylbutanoate), EC 1.1.1.86
   (R)-2,3-Dihydroxy-3-methylbutanoate + NADP+ ⇌ 2-Oxo-3-hydroxyisovalerate + H+ + NADPH  (cytosol)
   Genes: 1242970.3.2057.peg

34. 2-Methylacetyl-CoA thiolase, EC 2.3.1.16
   2-methylacetoacetyl-CoA(4-) + CoA → Acetyl-CoA + Propanoyl-CoA  (cytosol)
   Genes: CN79_RS05065 or CN79_RS05885 or CN79_RS07010

Genes: CN79_RS14335, CN79_RS11400, CN79_RS11410, CN79_RS11405, 1242970.3.2058.peg, 1242970.3.2055_6.peg, 1242970.3.2056_7.peg, CN79_RS04905, CN79_RS14330, CN79_RS14325, CN79_RS15060, CN79_RS09285, CN79_RS09280, CN79_RS15430, CN79_RS04845, 1242970.3.2057.peg, 1242970.3.2054.peg, CN79_RS05070, CN79_RS05355, 1242970.3.532_18.peg, 1242970.3.2059.peg, 1242970.3.2060_15.peg, 1242970.3.2061_16.peg, CN79_RS05065, CN79_RS05885, CN79_RS07010